Path2Models BMID000000140471: Glutathione metabolism
Organism: Cyanothece sp. (strain PCC 7822)
17 reactions and 28 genes.
The model assigns no subsystems; reactions are grouped by the KEGG pathway of their KEGG reaction, so a group may be only a fragment of its pathway. Arrows are two-way because the pipeline did not curate directions.

- CO(2) + D-ribulose 5-phosphate(2-) + NADPH ⇌ 6-phosphonatooxy-D-gluconate + NADP(+) in the intracellular. 6-phospho-D-gluconate:NADP+ 2-oxidoreductase (decarboxylating) (EC 1.1.1.-, 1.1.1.44), encoded by Cyan7822_3017 or MetaCyc_GJAC_1273_MONOMER or MetaCyc_GJAC_3327_MONOMER or MetaCyc_GJAC_3054_MONOMER. KEGG R01528.
- H(+) + 6-O-phosphono-D-glucono-1,5-lactone + NADPH ⇌ NADP(+) + beta-D-glucose 6-phosphate(2-) in the intracellular. D-glucose-6-phosphate:NADP+ 1-oxidoreductase (EC 1.1.1.49), encoded by Cyan7822_4173 or MetaCyc_GJAC_4217_MONOMER. KEGG R00835, R02736.
- CO(2) + 2-oxoglutarate + NADPH ⇌ NADP(+) + isocitrate(3-) in the intracellular. Isocitrate:NADP+ oxidoreductase (decarboxylating) (EC 1.1.1.42), encoded by Cyan7822_1400. KEGG R00267.
- H(+) + glutathione disulfide(2-) + NADPH ⇌ NADP(+) + 2 glutathione in the intracellular. glutathione:NADP+ oxidoreductase (EC 1.6.4.2, 1.8.1.7), encoded by Cyan7822_2068 or MetaCyc_GJAC_2095_MONOMER. KEGG R00115.
- H(+) + glutathione + ADP + phosphate ⇌ glycine + ATP + L-gamma-glutamyl-L-cysteinate(1-) in the intracellular. gamma-L-glutamyl-L-cysteine:glycine ligase (ADP-forming) (EC 6.3.2.3), encoded by Cyan7822_3018 or MetaCyc_GJAC_3055_MONOMER. KEGG R00497.
- H(+) + L-gamma-glutamyl-L-cysteinate(1-) + ADP + phosphate ⇌ ATP + L-cysteine zwitterion + L-glutamate in the intracellular. L-glutamate:L-cysteine gamma-ligase (ADP-forming) (EC 6.3.2.2), encoded by MetaCyc_GJAC_2674_MONOMER. KEGG R00894.
- H2O + L-cysteinylglycine ⇌ glycine + L-cysteine zwitterion in the intracellular. L-cysteinylglycine dipeptidase (EC 3.4.11.1, 3.4.11.2, 3.4.11.23, 3.4.13.-, 3.4.13.18, 3.4.13.3), encoded by Cyan7822_2453 or Cyan7822_3897 or MetaCyc_GJAC_3939_MONOMER. KEGG R00899.
- H2O + R-S-Cysteinylglycine ⇌ S-alkyl-L-cysteine + glycine in the intracellular. R04951 (EC 3.4.11.1, 3.4.11.2, 3.4.11.23, 3.4.13.-), encoded by Cyan7822_2453 or Cyan7822_3897. KEGG R04951.
- H2O + R-S-Glutathione ⇌ H(+) + R-S-Cysteinylglycine + L-glutamate in the intracellular. (5-Glutamyl)-peptide:amino-acid 5-glutamyltransferase (EC 2.3.2.2), encoded by Cyan7822_2190 or Cyan7822_2486. KEGG R03916.
- H2O + glutathione ⇌ L-cysteinylglycine + L-glutamate in the intracellular. glutathione gamma-glutamylaminopeptidase (EC 2.3.2.2, 3.4.11.4, 3.4.19.13), encoded by Cyan7822_2190 or Cyan7822_2486. KEGG R00494.
- H(+) + an L-amino acid + glutathione ⇌ 5-L-glutamyl amino acid + L-cysteinylglycine in the intracellular. glutathione:L-amino-acid 5-glutamyltransferase (EC 2.3.2.2), encoded by Cyan7822_2190 or Cyan7822_2486 or MetaCyc_GJAC_2218_MONOMER or MetaCyc_GJAC_2515_MONOMER. KEGG R01262.
- H(+) + an L-amino acid + 5-oxo-L-prolinate ⇌ 5-L-glutamyl amino acid in the intracellular. (5-L-Glutamyl)-L-amino-acid 5-glutamyltransferase (cyclizing) (EC 2.3.2.4), no gene assigned. KEGG R03749.
- 2 H2O + ATP + 5-oxo-L-prolinate ⇌ H(+) + ADP + L-glutamate + phosphate in the intracellular. 5-oxo-L-proline amidohydrolase (ATP-hydrolysing) (EC 3.5.2.9), encoded by Cyan7822_3923 or MetaCyc_GJAC_3961_MONOMER or MetaCyc_GJAC_3965_MONOMER. KEGG R00251.
- hexyl group + R-S-Glutathione ⇌ glutathione + RX in the intracellular. RX:glutathione R-transferase (EC 2.5.1.18), encoded by Cyan7822_0279 or Cyan7822_3921 or Cyan7822_5085 or Cyan7822_5929. KEGG R03522.
- H(+) + 5'-S-methyl-5'-thioadenosine + spermine(4+) ⇌ spermidine(3+) + S-adenosylmethioninaminium in the intracellular. S-adenosylmethioninamine:spermidine 3-aminopropyltransferase (EC 2.5.1.16, 2.5.1.22), encoded by Cyan7822_4834. KEGG R02869.
- H(+) + spermidine(3+) + 5'-S-methyl-5'-thioadenosine ⇌ putrescine + S-adenosylmethioninaminium in the intracellular. S-adenosylmethioninamine:putrescine 3-aminopropyltransferase (EC 2.5.1.16), encoded by Cyan7822_4834 or MetaCyc_GJAC_4884_MONOMER. KEGG R01920.
- H(+) + 5'-S-methyl-5'-thioadenosine + aminopropylcadaverine ⇌ S-adenosylmethioninaminium + cadaverine in the intracellular. S-adenosylmethioninamine:cadaverine 3-aminopropyltransferase (EC 2.5.1.16), encoded by Cyan7822_4834. KEGG R08359.